2702.483 (emmamglass/bacterialvaginosis_interactions): D-Glutamine and D-glutamate metabolism
Organism: Gardnerella vaginalis
3 reactions and 5 genes.
The model file names no subsystems; reactions are grouped by the subsystem or pathway that their identifiers have in BiGG, VMH, KEGG or MetaCyc, so a group may be only a fragment of its pathway.
Identifiers like gvg:HMPREF0421_20475 are KEGG genes, often of other species, which seem to stand in for this genome's matching genes.

- L-Alanine + UDP-MurNAc + ATP -> UDP-N-acetylmuramoyl-L-alanine + ADP + Phosphate + H+ in the cytosol. UDP-N-acetylmuramate:L-alanine ligase (ADP-forming) (EC 6.3.2.8), encoded by gvg:HMPREF0421_20475 or ndk:I601_2734.
- D-Glutamate + UDP-N-acetylmuramoyl-L-alanine + ATP -> UDP-N-acetylmuramoyl-L-alanyl-D-glutamate + ADP + Phosphate + H+ in the cytosol. UDP-N-acetylmuramoyl-L-alanine:D-glutamate ligase(ADP-forming) (EC 6.3.2.9), encoded by gvg:HMPREF0421_20472 or jli:EXU32_08840.
- L-Glutamate <-> D-Glutamate in the cytosol. Glutamate Racemase (EC 5.1.1.3), encoded by gvg:HMPREF0421_20490.

Genes: gvg:HMPREF0421_20475, ndk:I601_2734, gvg:HMPREF0421_20472, jli:EXU32_08840, gvg:HMPREF0421_20490